One subsystem of AGORA 1.03 Campylobacter showae CSUNSWCD, a genome-scale metabolic model of Campylobacter showae CSUNSWCD: 8 reactions and 7 genes.

- Fe2+ + Protoporphyrin → 2 proton + Protoheme in the cytosol. Ferrochelatase, Cytosol, encoded by g.25852.CDS.1274.
- L-Glutamate 1-semialdehyde ⇌ 5-Amino-4-oxopentanoate in the cytosol. glutamate-1-semialdehyde aminotransferase (EC 5.4.3.8), encoded by g.25852.CDS.545.
- 2 5-Amino-4-oxopentanoate → 2 Water + proton + Porphobilinogen in the cytosol. Porphobilinogen Synthase (EC 4.2.1.24), encoded by g.25852.CDS.431.
- Water + 4 Porphobilinogen → Hydroxymethylbilane + 4 Ammonium in the cytosol. Hydroxymethylbilane Synthase (EC 2.5.1.61, 4.3.1.8), encoded by g.25852.CDS.2371.
- Hydroxymethylbilane → Water + Uroporphyrinogen III in the cytosol. Uroporphyrinogen-Iii Synthase (EC 4.2.1.75), encoded by g.25852.CDS.467.
- 4 proton + Uroporphyrinogen III → 4 carbon dioxide + Coproporphyrinogen III in the cytosol. Uroporphyrinogen Decarboxylase (Uroporphyrinogen Iii) (EC 4.1.1.37), encoded by g.25852.CDS.2348.
- Coproporphyrinogen III + 2 proton + O2 → 2 carbon dioxide + 2 Water + Protoporphyrinogen IX in the cytosol. Coproporphyrinogen Oxidase (O2 Required) (EC 1.3.3.3), encoded by g.25852.CDS.1766.
- UroporphyrinogenI + 4 proton → 4 carbon dioxide + Coproporphyrinogen I in the cytosol. uroporphyrinogen decarboxylase (uroporphyrinogen I), encoded by g.25852.CDS.2348.

Subsystem: Heme synthesis